Lactobacillus plantarum strain 19.1 (Tjmoutinho/Lactobacillus): Phenylalanine, tyrosine and tryptophan biosynthesis
Organism: Lactiplantibacillus plantarum
16 reactions and 17 genes.
The model file names no subsystems; reactions are grouped by the subsystem or pathway that their identifiers have in BiGG, VMH, KEGG or MetaCyc, so a group may be only a fragment of its pathway.

1. ATP:shikimate 3-phosphotransferase (rxn01739_c), EC 2.7.1.71
   ATP + Shikimate <=> ADP + H+ + 3-phosphoshikimate  (cytosol)
   Genes: 1590_._201_._peg_._3317

2. Phosphoenolpyruvate:3-phosphoshikimate 5-O-(1-carboxyvinyl)-transferase (rxn02476_c), EC 2.5.1.19
   Phosphoenolpyruvate + 3-phosphoshikimate => Phosphate + 5-O--1-Carboxyvinyl-3-phosphoshikimate  (cytosol)

3. 5-O-(1-Carboxyvinyl)-3-phosphoshikimate phosphate-lyase (chorismate-forming) (rxn01255_c), EC 4.2.3.5
   5-O--1-Carboxyvinyl-3-phosphoshikimate => Phosphate + Chorismate  (cytosol)
   Genes: 1590_._201_._peg_._3321

4. Chorismate pyruvate-lyase (amino-accepting) (rxn00727_c), EC 4.1.3.27
   L-Glutamine + Chorismate => Pyruvate + L-Glutamate + H+ + Anthranilate  (cytosol)
   Genes: 1590_._201_._peg_._2988

5. N-(5-Phospho-D-ribosyl)anthranilate:pyrophosphate phosphoribosyl-transferase (rxn00791_c), EC 2.4.2.18
   Anthranilate + PRPP => PPi + H+ + N-5-phosphoribosyl-anthranilate  (cytosol)
   Genes: 1590_._201_._peg_._2990 or 1590_._201_._peg_._2991

6. N-(5-Phospho-beta-D-ribosyl)anthranilate ketol-isomerase (rxn02508_c), EC 5.3.1.24
   N-5-phosphoribosyl-anthranilate <=> 1-(2-carboxyphenylamino)-1-deoxyribulose 5-phosphate  (cytosol)
   Genes: 1590_._201_._peg_._2993

7. 1-(2-Carboxyphenylamino)-1-deoxy-D-ribulose-5-phosphate carboxy-lyase(cyclizing) (rxn02507_c), EC 4.1.1.48
   H+ + 1-(2-carboxyphenylamino)-1-deoxyribulose 5-phosphate => H2O + CO2 + Indoleglycerol phosphate  (cytosol)
   Genes: 1590_._201_._peg_._2992

8. (1S,2R)-1-C-(indol-3-yl)glycerol 3-phosphate D-glyceraldehyde-3-phosphate-lyase (rxn01682_c), EC 4.1.2.8, 4.2.1.20
   Indoleglycerol phosphate <=> Glyceraldehyde3-phosphate + indol  (cytosol)
   Genes: 1590_._201_._peg_._2994 and 1590_._201_._peg_._2995

9. L-serine hydro-lyase (adding indole; L-tryptophan-forming) (rxn00474_c), EC 4.2.1.122, 4.2.1.20
   L-Serine + indol => H2O + L-Tryptophan  (cytosol)
   Genes: 1590_._201_._peg_._2994 and 1590_._201_._peg_._2995

10. chorismate pyruvate-lyase (amino-accepting; anthranilate-forming) (rxn00726_c), EC 4.1.3.27
   NH3 + Chorismate => H2O + Pyruvate + H+ + Anthranilate  (cytosol)
   Genes: 1590_._201_._peg_._2988

11. Prephenate:NAD+ oxidoreductase(decarboxylating) (rxn01268_c), EC 1.3.1.12
   NAD + Prephenate => NADH + CO2 + p-hydroxyphenylpyruvate  (cytosol)
   Genes: 1590_._201_._peg_._3318

12. Prephenate:NADP+ oxidoreductase(decarboxylating) (rxn01269_c), EC 1.3.1.13
   NADP + Prephenate => NADPH + CO2 + p-hydroxyphenylpyruvate  (cytosol)
   Genes: 1590_._201_._peg_._3318

13. Shikimate:NADP+ 3-oxidoreductase (rxn01740_c), EC 1.1.1.25, 1.1.1.282
   NADP + Shikimate <=> NADPH + H+ + 3-Dehydroshikimate  (cytosol)
   Genes: 1590_._201_._peg_._449 or 1590_._201_._peg_._452 or 1590_._201_._peg_._453

14. Phosphoenolpyruvate:D-erythrose-4-phosphate C-(1-carboxyvinyl)transferase (phosphate hydrolysing, 2-carboxy-2-oxoethyl-forming) (rxn01332_c), EC 2.5.1.54, 4.1.2.15
   H2O + Phosphoenolpyruvate + D-Erythrose4-phosphate => Phosphate + DAHP  (cytosol)
   Genes: 1590_._201_._peg_._2351

15. 2-Dehydro-3-deoxy-D-arabino-heptonate 7-phosphate phosphate-lyase (cyclyzing) (rxn02212_c), EC 4.2.3.4
   DAHP => Phosphate + 5-Dehydroquinate  (cytosol)
   Genes: 1590_._201_._peg_._2352

16. 3-Dehydroquinate hydro-lyase (rxn02213_c), EC 4.2.1.10
   5-Dehydroquinate => H2O + 3-Dehydroshikimate  (cytosol)
   Genes: 1590_._201_._peg_._447 or 1590_._201_._peg_._448

Genes: 1590_._201_._peg_._2994, 1590_._201_._peg_._2995, 1590_._201_._peg_._3317, 1590_._201_._peg_._3318, 1590_._201_._peg_._2352, 1590_._201_._peg_._2988, 1590_._201_._peg_._449, 1590_._201_._peg_._452, 1590_._201_._peg_._453, 1590_._201_._peg_._3321, 1590_._201_._peg_._2993, 1590_._201_._peg_._2990, 1590_._201_._peg_._2991, 1590_._201_._peg_._447, 1590_._201_._peg_._448, 1590_._201_._peg_._2351, 1590_._201_._peg_._2992